blankName (saracardoso/Metabolic_Models): Transport reactions (part 11 of 21)
Organism: Homo sapiens
4034 reactions and 586 genes.

- sphinganine-1-phosphate [cytosol] <-> sphinganine-1-phosphate [extracellular]. MAR08240, no gene assigned.
- sphingosylphosphorylcholine [cytosol] -> sphingosylphosphorylcholine [extracellular]. MAR08247, no gene assigned. Closed in the default model.
- galgalgalthcrm heparan sulfate [cytosol] -> galgalgalthcrm heparan sulfate [extracellular]. MAR08253, no gene assigned. Closed in the default model.
- fucacgalfucgalacglcgalgluside heparan sulfate [cytosol] -> fucacgalfucgalacglcgalgluside heparan sulfate [extracellular]. MAR08266, no gene assigned. Closed in the default model.
- fucgalfucgalacglcgalgluside heparan sulfate [cytosol] -> fucgalfucgalacglcgalgluside heparan sulfate [extracellular]. MAR08270, no gene assigned. Closed in the default model.
- glycolipid [cytosol] -> glycolipid [extracellular]. MAR08273, no gene assigned. Closed in the default model.
- galfuc12gal14acglcgalgluside heparan sulfate [cytosol] -> galfuc12gal14acglcgalgluside heparan sulfate [extracellular]. MAR08283, no gene assigned. Closed in the default model.
- type III A glycolipid [cytosol] -> type III A glycolipid [extracellular]. MAR08290, no gene assigned. Closed in the default model.
- type IIIAb [cytosol] -> type IIIAb [extracellular]. MAR08297, no gene assigned. Closed in the default model.
- galfucgalacglcgal14acglcgalgluside heparan sulfate [cytosol] -> galfucgalacglcgal14acglcgalgluside heparan sulfate [extracellular]. MAR08300, no gene assigned. Closed in the default model.
- galgalfucfucgalacglcgalacglcgal14acglcgalgluside heparan sulfate [cytosol] -> galgalfucfucgalacglcgalacglcgal14acglcgalgluside heparan sulfate [extracellular]. MAR08304, no gene assigned. Closed in the default model.
- fucfucfucgalacglc13galacglcgal14acglcgalgluside heparan sulfate [cytosol] <-> fucfucfucgalacglc13galacglcgal14acglcgalgluside heparan sulfate [extracellular]. MAR08311, no gene assigned.
- fucfuc132galacglcgal14acglcgalgluside heparan sulfate [cytosol] -> fucfuc132galacglcgal14acglcgalgluside heparan sulfate [extracellular]. MAR08313, no gene assigned. Closed in the default model.
- fucfucfucgalacglcgal14acglcgalgluside heparan sulfate [cytosol] -> fucfucfucgalacglcgal14acglcgalgluside heparan sulfate [extracellular]. MAR08315, no gene assigned. Closed in the default model.
- IV3Neu5Ac,III4Fuc-Lc4Cer [cytosol] -> IV3Neu5Ac,III4Fuc-Lc4Cer [extracellular]. MAR08321, no gene assigned. Closed in the default model.
- lacto-N-fucopentaosyl-III-ceramide [cytosol] -> lacto-N-fucopentaosyl-III-ceramide [extracellular]. MAR08324, no gene assigned. Closed in the default model.
- 3,8-LD1 [cytosol] <-> 3,8-LD1 [extracellular]. MAR08329, no gene assigned.
- III3Fuc-nLc6Cer [cytosol] -> III3Fuc-nLc6Cer [extracellular]. MAR08336, no gene assigned. Closed in the default model.
- VI3NeuAc-nLc6Cer [cytosol] -> VI3NeuAc-nLc6Cer [extracellular]. MAR08339, no gene assigned. Closed in the default model.
- L-arabinose [cytosol] <-> L-arabinose [extracellular]. MAR08340, no gene assigned.
- L-arabitol [cytosol] -> L-arabitol [extracellular]. MAR08343, no gene assigned.
- chitin-component [cytosol] -> chitin-component [extracellular]. MAR08374, no gene assigned. Closed in the default model.
- H2O2 [cytosol] -> H2O2 [extracellular]. MAR08408, no gene assigned. Closed in the default model.
- 2,6-dimethylheptanoyl-carnitine [cytosol] <-> 2,6-dimethylheptanoyl-carnitine [extracellular]. MAR08420, no gene assigned.
- 1-alkyl-2-lysoglycerol-3-phosphocholine [cytosol] <-> 1-alkyl-2-lysoglycerol-3-phosphocholine [extracellular]. MAR08520, no gene assigned.
- tyramine-O-sulfate [cytosol] -> tyramine-O-sulfate [extracellular]. MAR08536, no gene assigned. Closed in the default model.
- maltodecaose [cytosol] -> maltodecaose [extracellular]. MAR08567, no gene assigned. Closed in the default model.
- maltose [cytosol] <-> maltose [extracellular]. MAR08586, encoded by SLC2A3.
- androsterone [cytosol] <-> androsterone [extracellular]. MAR08593, no gene assigned.
- limonene [cytosol] <-> limonene [extracellular]. MAR08595, no gene assigned.
- (-)-trans-carveol [cytosol] <-> (-)-trans-carveol [extracellular]. MAR08597, no gene assigned.
- perillyl alcohol [cytosol] -> perillyl alcohol [extracellular]. MAR08599, no gene assigned. Closed in the default model.
- (+)-alpha-pinene [cytosol] -> (+)-alpha-pinene [extracellular]. MAR08600, no gene assigned. Closed in the default model.
- alpha-pinene-oxide [cytosol] -> alpha-pinene-oxide [extracellular]. MAR08602, no gene assigned. Closed in the default model.
- aquacob(III)alamin [extracellular] -> aquacob(III)alamin [cytosol]. MAR08612, no gene assigned.
- cytosine [cytosol] <-> cytosine [extracellular]. MAR08636, encoded by SLC29A2.
- cortisol [cytosol] <-> cortisol [extracellular]. MAR08678, no gene assigned.
- corticosterone [cytosol] <-> corticosterone [extracellular]. MAR08679, no gene assigned.
- 3-mercaptolactate-cysteine-disulfide [cytosol] -> 3-mercaptolactate-cysteine-disulfide [extracellular]. MAR08686, no gene assigned. Closed in the default model.
- beta-carotene [cytosol] <-> beta-carotene [extracellular]. MAR08696, no gene assigned.
- dopamine-3-O-sulfate [cytosol] -> dopamine-3-O-sulfate [extracellular]. MAR08723, no gene assigned.
- 3 Na+ [extracellular] + selenate [extracellular] -> 3 Na+ [cytosol] + selenate [cytosol]. MAR08732, encoded by SLC13A1. Closed in the default model.
- D-tagatose [extracellular] -> D-tagatose [cytosol]. MAR08760, no gene assigned.
- phenylacetylglutamine [cytosol] <-> phenylacetylglutamine [extracellular]. MAR08797, no gene assigned.
- dehydroascorbic acid [cytosol] -> dehydroascorbic acid [extracellular]. MAR08846, encoded by SLC2A3 or SLC2A1 or SLC2A4. Closed in the default model.
- 3,5,3-triiodothyronine-4-sulfate [cytosol] -> 3,5,3-triiodothyronine-4-sulfate [extracellular]. MAR08849, no gene assigned. Closed in the default model.
- ATP [cytosol] + H2O [cytosol] + testosterone glucuronide [cytosol] -> ADP [cytosol] + H+ [cytosol] + Pi [cytosol] + testosterone glucuronide [extracellular]. MAR08850, encoded by ABCC1. Closed in the default model.
- testosterone [cytosol] <-> testosterone [extracellular]. MAR08852, no gene assigned.
- 3 Na+ [extracellular] + thiosulfate [extracellular] -> 3 Na+ [cytosol] + thiosulfate [cytosol]. MAR08853, encoded by SLC13A1. Closed in the default model.
- thromboxane A2 [cytosol] <-> thromboxane A2 [extracellular]. MAR08854, no gene assigned.
- H2O [cytosol] + urea [cytosol] -> H2O [extracellular] + urea [extracellular]. MAR08861, encoded by SLC14A2 or SLC14A1. Closed in the default model.
- 12-hydroxydodecanoic acid [cytosol] -> 12-hydroxydodecanoic acid [extracellular]. MAR08863, no gene assigned. Closed in the default model.
- 14-hydroxytetradecanoic acid [cytosol] -> 14-hydroxytetradecanoic acid [extracellular]. MAR08864, no gene assigned. Closed in the default model.
- 16-hydroxyhexadecanoic acid [cytosol] -> 16-hydroxyhexadecanoic acid [extracellular]. MAR08865, no gene assigned. Closed in the default model.
- 19-hydroxytestosterone [cytosol] -> 19-hydroxytestosterone [extracellular]. MAR08866, no gene assigned. Closed in the default model.
- aflatoxin B1-exo-8,9-epoxide [cytosol] -> aflatoxin B1-exo-8,9-epoxide [extracellular]. MAR08869, no gene assigned. Closed in the default model.
- estradiol-17beta [cytosol] <-> estradiol-17beta [extracellular]. MAR08870, no gene assigned.
- IV3NeuAc,III3Fuc-nLc4Cer [cytosol] -> IV3NeuAc,III3Fuc-nLc4Cer [extracellular]. MAR08873, no gene assigned. Closed in the default model.
- globoside [cytosol] <-> globoside [extracellular]. MAR08878, no gene assigned.
- GD1beta [cytosol] <-> GD1beta [extracellular]. MAR08881, no gene assigned.
- GD1c [cytosol] -> GD1c [extracellular]. MAR08883, no gene assigned. Closed in the default model.
- betaine [extracellular] + 2 Na+ [extracellular] -> betaine [cytosol] + 2 Na+ [cytosol]. MAR08889, encoded by SLC6A12. Closed in the default model.
- ATP [cytosol] + H2O [cytosol] + K+ [extracellular] -> ADP [cytosol] + H+ [cytosol] + K+ [cytosol] + Pi [cytosol]. MAR08892 (EC 3.6.3.10), encoded by (ATP4A and ATP4B) or (ATP12A and ATP4B). Closed in the default model.
- glycerate [cytosol] -> glycerate [extracellular]. MAR08893, no gene assigned.
- GP1calpha [cytosol] <-> GP1calpha [extracellular]. MAR08896, no gene assigned.
- GP1c [cytosol] -> GP1c [extracellular]. MAR08898, no gene assigned. Closed in the default model.
- GQ1balpha [cytosol] <-> GQ1balpha [extracellular]. MAR08899, no gene assigned.
- GQ1b [cytosol] -> GQ1b [extracellular]. MAR08901, no gene assigned. Closed in the default model.
- GT1a [cytosol] <-> GT1a [extracellular]. MAR08903, no gene assigned.
- 4-hydroxy-17beta-estradiol [cytosol] -> 4-hydroxy-17beta-estradiol [extracellular]. MAR08905, no gene assigned. Closed in the default model.
- 4-hydroxyphenylacetate [cytosol] <-> 4-hydroxyphenylacetate [extracellular]. MAR08907, no gene assigned.
- lactose [Golgi apparatus] -> lactose [cytosol]. MAR08913, no gene assigned. Closed in the default model.
- lactose [cytosol] -> lactose [lysosome]. MAR08763, no gene assigned. Closed in the default model.
- Na+ [extracellular] + NH3 [cytosol] -> Na+ [cytosol] + NH3 [extracellular]. MAR08925, encoded by SLC9A3 or SLC9A1 or SLC9A2. Closed in the default model.
- (1R,2S)-naphthalene 1,2-oxide [cytosol] -> (1R,2S)-naphthalene 1,2-oxide [extracellular]. MAR08927, no gene assigned. Closed in the default model.
- progesterone [cytosol] <-> progesterone [extracellular]. MAR08931, no gene assigned.
- XTP [cytosol] <-> XTP [extracellular]. MAR09173, no gene assigned.
- itaconate [cytosol] -> itaconate [extracellular]. MAR09175, no gene assigned. Closed in the default model.
- estriol [cytosol] <-> estriol [extracellular]. MAR09176, no gene assigned.
- D-arginine [cytosol] <-> D-arginine [extracellular]. MAR09182, no gene assigned.
- ADP-glucose [cytosol] -> ADP-glucose [extracellular]. MAR09183, no gene assigned. Closed in the default model.
- ADP-mannose [cytosol] -> ADP-mannose [extracellular]. MAR09184, no gene assigned. Closed in the default model.
- D-ribulose [cytosol] -> D-ribulose [extracellular]. MAR09185, no gene assigned. Closed in the default model.
- glucose-1,6-bisphosphate [cytosol] <-> glucose-1,6-bisphosphate [extracellular]. MAR09187, no gene assigned.
- hyodeoxycholate [cytosol] -> hyodeoxycholate [extracellular]. MAR09188, no gene assigned. Closed in the default model.
- glycodeoxycholate [cytosol] -> glycodeoxycholate [extracellular]. MAR09189, no gene assigned. Closed in the default model.
- adrenaline [cytosol] -> adrenaline [extracellular]. MAR09192, encoded by SLC22A2 or SLC29A4 or SLC22A1. Closed in the default model.
- agmatine [cytosol] -> agmatine [extracellular]. MAR09193, encoded by SLC22A2. Closed in the default model.
- lipoic acid [extracellular] + 2 Na+ [extracellular] -> lipoic acid [cytosol] + 2 Na+ [cytosol]. MAR09608, encoded by SLC5A6.
- Na+ [extracellular] + succinate [extracellular] -> Na+ [cytosol] + succinate [cytosol]. MAR09610, encoded by SLC13A2.
- L-iduronic acid [cytosol] -> L-iduronic acid [extracellular]. MAR09636, no gene assigned.
- 4-aminobutanal [cytosol] <-> 4-aminobutanal [extracellular]. MAR09638, no gene assigned.
- alloxan [cytosol] -> alloxan [extracellular]. MAR09639, no gene assigned. Closed in the default model.
- sphingosine [cytosol] <-> sphingosine [extracellular]. MAR09641, no gene assigned.
- ADP-ribose-2-phosphate [cytosol] -> ADP-ribose-2-phosphate [extracellular]. MAR09642, no gene assigned. Closed in the default model.
- G00040 [cytosol] -> G00040 [extracellular]. MAR09643, no gene assigned. Closed in the default model.
- G00079 [cytosol] -> G00079 [extracellular]. MAR09644, no gene assigned. Closed in the default model.
- G00082 [cytosol] <-> G00082 [extracellular]. MAR09645, no gene assigned.
- V3(NeuAc)2-Gb5Cer [cytosol] <-> V3(NeuAc)2-Gb5Cer [extracellular]. MAR09647, no gene assigned.
- G00086 [cytosol] -> G00086 [extracellular]. MAR09651, no gene assigned. Closed in the default model.
- homovanillate [cytosol] -> homovanillate [extracellular]. MAR09652, no gene assigned.
- 4-hydroxyretinoic acid [cytosol] -> 4-hydroxyretinoic acid [extracellular]. MAR09656, no gene assigned. Closed in the default model.
- 3-deoxy-D-glycero-D-galacto-2-nonulosonic acid [cytosol] <-> 3-deoxy-D-glycero-D-galacto-2-nonulosonic acid [extracellular]. MAR09657, no gene assigned.
- eumelanin [cytosol] -> eumelanin [extracellular]. MAR09659, no gene assigned. Closed in the default model.
- dolichol [cytosol] -> dolichol [extracellular]. MAR09720, no gene assigned.
- glycogen [cytosol] <-> glycogen [extracellular]. MAR09728, no gene assigned.
- D-glucitol [cytosol] <-> D-glucitol [extracellular]. MAR04312, encoded by ARCN1 or COPE or COPA or COPB1 or COPG2 or COPG1 or COPB2.
- creatine-phosphate [mitochondria] -> creatine-phosphate [cytosol]. MAR08430, no gene assigned. Closed in the default model.
- creatine-phosphate [cytosol] <-> creatine-phosphate [extracellular]. Transport of Creatine Phosphate, Extracellular (Assumed Diffusion), no gene assigned.
- (S)-3-sulfolactate [mitochondria] -> (S)-3-sulfolactate [cytosol]. MAR08070, no gene assigned.
- (S)-3-sulfolactate [cytosol] -> (S)-3-sulfolactate [extracellular]. MAR08071, no gene assigned.
- SAM [cytosol] -> SAM [mitochondria]. MAR09015, encoded by SLC25A26. PMID 14674884.
- CDP [cytosol] -> CDP [mitochondria]. MAR09019, no gene assigned.
- pentanoyl-CoA [cytosol] <-> pentanoyl-CoA [mitochondria]. MAR00166, no gene assigned.
- heptanoyl-CoA [cytosol] -> heptanoyl-CoA [mitochondria]. MAR00172, no gene assigned. Closed in the default model.
- octanoyl-CoA [cytosol] -> octanoyl-CoA [mitochondria]. MAR00175, no gene assigned. Closed in the default model.
- nonanoyl-CoA [cytosol] -> nonanoyl-CoA [mitochondria]. MAR00178, no gene assigned. Closed in the default model.
- decanoyl-CoA [cytosol] <-> decanoyl-CoA [mitochondria]. MAR00182, no gene assigned.
- undecanoyl-CoA [cytosol] -> undecanoyl-CoA [mitochondria]. MAR00185, no gene assigned. Closed in the default model.
- acyl-CoA pool [cytosol] -> acyl-CoA pool [mitochondria]. MAR00578, no gene assigned. PMID 1550861.
- CL pool [cytosol] -> CL pool [mitochondria]. MAR00587, no gene assigned. Closed in the default model.
- 5(S)-HPETE [cytosol] <-> 5(S)-HPETE [mitochondria]. MAR00962, no gene assigned.
- 5-oxo-6-trans-LTB4 [cytosol] <-> 5-oxo-6-trans-LTB4 [mitochondria]. MAR01145, no gene assigned.
- 3-oxo-10(R)-hydroxy-octadeca-(6E,8E,12Z)-trienoate [cytosol] <-> 3-oxo-10(R)-hydroxy-octadeca-(6E,8E,12Z)-trienoate [mitochondria]. MAR01173, no gene assigned.
- 5-oxo-(6E)-12-epi-LTB4 [cytosol] <-> 5-oxo-(6E)-12-epi-LTB4 [mitochondria]. MAR01187, no gene assigned.
- 3-oxo-10(S)-hydroxy-octadeca-(6E,8E,12Z)-trienoate [cytosol] <-> 3-oxo-10(S)-hydroxy-octadeca-(6E,8E,12Z)-trienoate [mitochondria]. MAR01215, no gene assigned.
- 20-COOH-10,11-dihydro-LTB4 [cytosol] -> 20-COOH-10,11-dihydro-LTB4 [mitochondria]. MAR01243, no gene assigned. Closed in the default model.
- 10,11-dihydro-LTB4-CoA [cytosol] -> 10,11-dihydro-LTB4-CoA [mitochondria]. MAR01267, no gene assigned.
- 10,11-dihydro-12-epi-LTB4 [cytosol] -> 10,11-dihydro-12-epi-LTB4 [mitochondria]. MAR01284, no gene assigned. Closed in the default model.
- HMG-CoA [cytosol] <-> HMG-CoA [mitochondria]. MAR01572, no gene assigned.
- 5beta-cholestan-3alpha,7alpha,12alpha-triol [cytosol] -> 5beta-cholestan-3alpha,7alpha,12alpha-triol [mitochondria]. MAR01602, no gene assigned. PMID 12543708. Closed in the default model.
- cholesterol-STAR [cytosol] -> cholesterol-STAR [mitochondria]. MAR01925, no gene assigned. Closed in the default model.
- isocaproic-aldehyde [mitochondria] -> isocaproic-aldehyde [cytosol]. MAR01930, no gene assigned.
- isocaproic-aldehyde [cytosol] <-> isocaproic-aldehyde [extracellular]. MAR08100, no gene assigned.
- pregnenolone [cytosol] <-> pregnenolone [mitochondria]. MAR01936, no gene assigned.
- 11-deoxycortisol [cytosol] -> 11-deoxycortisol [mitochondria]. MAR01994, no gene assigned. PMID 15583024. Closed in the default model.
- cortisol [cytosol] <-> cortisol [mitochondria]. MAR01997, no gene assigned.
- 11-deoxycorticosterone [cytosol] -> 11-deoxycorticosterone [mitochondria]. MAR02008, no gene assigned. PMID 15583024.
- aldosterone [mitochondria] -> aldosterone [cytosol]. MAR02012, no gene assigned.
- aldosterone [cytosol] <-> aldosterone [extracellular]. MAR02013, no gene assigned.
- estrone-2,3-quinone [cytosol] -> estrone-2,3-quinone [mitochondria]. MAR02065, no gene assigned. Closed in the default model.
- estrone-3,4-quinone [cytosol] -> estrone-3,4-quinone [mitochondria]. MAR02080, no gene assigned. Closed in the default model.
- 17beta-estradiol-3,4-quinone [cytosol] + H+ [inner mitochondria] -> 17beta-estradiol-3,4-quinone [mitochondria] + H+ [mitochondria]. MAR02094, no gene assigned. Closed in the default model.
- 17beta-estradiol-2,3-quinone [cytosol] -> 17beta-estradiol-2,3-quinone [mitochondria]. MAR02105, no gene assigned. Closed in the default model.
- 2-methyl-3-oxopropanoate [cytosol] -> 2-methyl-3-oxopropanoate [mitochondria]. MAR03762, no gene assigned. Closed in the default model.
- methylmalonate [cytosol] <-> methylmalonate [mitochondria]. MAR03789, no gene assigned.
- L-glutamate 5-semialdehyde [cytosol] -> L-glutamate 5-semialdehyde [mitochondria]. MAR03818, no gene assigned. Closed in the default model.
- H2O2 [cytosol] -> H2O2 [mitochondria]. MAR03946, no gene assigned. Closed in the default model.
- aminoacetone [mitochondria] -> aminoacetone [cytosol]. MAR03954, no gene assigned.
- aminoacetone [extracellular] <-> aminoacetone [cytosol]. Assumed Passive Diffusion into Extracellular Space, no gene assigned.
- thiamin-PP [cytosol] + H+ [inner mitochondria] -> H+ [mitochondria] + thiamin-PP [mitochondria]. MAR04205, no gene assigned.
- nicotinamide D-ribonucleotide [cytosol] -> nicotinamide D-ribonucleotide [mitochondria]. MAR04266, no gene assigned. Closed in the default model.
- phenylacetaldehyde [cytosol] + H+ [inner mitochondria] -> H+ [mitochondria] + phenylacetaldehyde [mitochondria]. MAR04684, no gene assigned. Closed in the default model.
- pantetheine [cytosol] -> pantetheine [mitochondria]. MAR04720, no gene assigned. Closed in the default model.
- N-pantothenoylcysteine [cytosol] <-> N-pantothenoylcysteine [mitochondria]. MAR04729, no gene assigned.
- 2-aminoadipate 6-semialdehyde [cytosol] + L-2-aminoadipate [mitochondria] -> 2-aminoadipate 6-semialdehyde [mitochondria] + L-2-aminoadipate [cytosol]. MAR04738, no gene assigned. Closed in the default model.
- protoporphyrinogen IX [cytosol] -> protoporphyrinogen IX [mitochondria]. MAR04754, encoded by ABCB6.
- protoporphyrin [cytosol] <-> protoporphyrin [mitochondria]. MAR04756, encoded by ABCB6.
- heme [cytosol] <-> heme [mitochondria]. MAR04760, encoded by ABCB6. PMID 17785948.
- GDP [cytosol] + GTP [mitochondria] -> GDP [mitochondria] + GTP [cytosol]. MAR04843, encoded by ALDH3A1 or ALDH3B2 or ALDH1A3. PMID 11078702. Closed in the default model.
- dUMP [mitochondria] -> dUMP [cytosol]. MAR04850, no gene assigned. PMID 12657464, 14519855, 16194150. Closed in the default model.
- dUMP [cytosol] <-> dUMP [nucleus]. MAR07859, no gene assigned.
- malonate [cytosol] + Pi [mitochondria] -> malonate [mitochondria] + Pi [cytosol]. MAR04870, encoded by SLC25A10. PMID 14598172, 10585886, 4424886, 4441366, 5099217, 8329439.
- NH3 [cytosol] <-> NH3 [mitochondria]. MAR04874, no gene assigned. PMID 3888072.
- H2O [cytosol] -> H2O [mitochondria]. MAR04888, encoded by AQP8. PMID 3888072, 4684694. Closed in the default model.
- O2 [cytosol] <-> O2 [mitochondria]. MAR04898, no gene assigned.
- ATP [cytosol] + Pi [mitochondria] -> ATP [mitochondria] + Pi [cytosol]. MAR04905, no gene assigned. PMID 8132483. Closed in the default model.
- CoA [cytosol] <-> CoA [mitochondria]. MAR04914, encoded by SLC25A16 or SLC25A42. PMID 14598172, 19429682.
- CO2 [cytosol] -> CO2 [mitochondria]. MAR04922, no gene assigned. PMID 3888072, 911815. Closed in the default model.
- urea [cytosol] <-> urea [mitochondria]. MAR04951, encoded by AQP9. PMID 10505683, 10747366, 11546670, 12571750, 12856182, 8514890, 9124577.
- thymine [cytosol] -> thymine [mitochondria]. MAR04979, no gene assigned. PMID 12838422, 168203, 3728675, 8438778, 12006583, 14747464, 16595656, 17187757, 17279066, 6778226, 7479738, 7419607, 1260500. Closed in the default model.
- dGMP [mitochondria] -> dGMP [cytosol]. MAR04998, no gene assigned. Closed in the default model.
- dihydrothymine [mitochondria] -> dihydrothymine [cytosol]. MAR05014, no gene assigned. PMID 1260500. Closed in the default model.
- dihydrothymine [cytosol] + Na+ [cytosol] -> Na+ [extracellular] + dihydrothymine [extracellular]. Transport of 5, 6-Dihydrothymine, Sodium Symport (EC 3.1.1.4), no gene assigned. Closed in the default model.
- dihydrothymine [cytosol] -> dihydrothymine [extracellular]. Transport of 5, 6-Dihydrothymine, Diffusion (EC 3.1.1.4), no gene assigned. Closed in the default model.
- NH4+ [cytosol] -> NH4+ [mitochondria]. MAR05022, encoded by RHAG or RHBG or RHCG. Closed in the default model.
- guanosine [mitochondria] -> guanosine [cytosol]. MAR05036, encoded by SLC29A1. PMID 12838422, 12006583, 14747464, 16595656, 17187757, 17279066, 7479738.
- guanosine [cytosol] -> guanosine [extracellular]. MAR05037, encoded by SLC29A1 or SLC29A2. PMID 12838422, 12006583, 14747464, 16595656, 17187757, 17279066, 7479738. Closed in the default model.
- guanosine [extracellular] + Na+ [extracellular] -> guanosine [cytosol] + Na+ [cytosol]. MAR05129, encoded by SLC28A2 or SLC28A3. PMID 12856181, 10772724. Closed in the default model.
- guanosine [cytosol] <-> guanosine [lysosome]. MAR07729, encoded by SLC29A3.
- guanosine [extracellular] + H+ [extracellular] <-> guanosine [cytosol] + H+ [cytosol]. Guanosine Transport in via Proton Symport Reversible, encoded by SLC28A3.
- guanosine [extracellular] + 2 Na+ [extracellular] -> guanosine [cytosol] + 2 Na+ [cytosol]. MAR06360, encoded by SLC28A3. PMID 12856181. Closed in the default model.
- Pi [cytosol] + H+ [inner mitochondria] -> H+ [mitochondria] + Pi [mitochondria]. MAR05043, encoded by SLC25A3. PMID 14598172, 18406340, 2670944, 8132483.
- mitoApo-[ACP] [cytosol] -> mitoApo-[ACP] [mitochondria]. MAR05222, no gene assigned. Closed in the default model.
- STAR [mitochondria] -> STAR [cytosol]. MAR05225, no gene assigned. Closed in the default model.
- STAR [cytosol] -> STAR [lysosome]. MAR05224, no gene assigned. Closed in the default model.
- dTMP [cytosol] -> dTMP [mitochondria]. MAR05304, no gene assigned. PMID 17124168. Closed in the default model.
- propanoyl-CoA [cytosol] -> propanoyl-CoA [mitochondria]. MAR05361, no gene assigned. Closed in the default model.
- ADP [cytosol] + ATP [mitochondria] -> ADP [mitochondria] + ATP [cytosol]. MAR06328, encoded by SLC25A5 or SLC25A4 or SLC25A6. PMID 1459, 18406340, 8132483, 14598172. Closed in the default model.
- ATP [mitochondria] + dATP [cytosol] -> ATP [cytosol] + dATP [mitochondria]. MAR06338, encoded by SLC25A19. PMID 14598172.
- ATP [mitochondria] + dGTP [cytosol] -> ATP [cytosol] + dGTP [mitochondria]. MAR06339, encoded by SLC25A19. PMID 14598172.
- ATP [mitochondria] + dUTP [cytosol] -> ATP [cytosol] + dUTP [mitochondria]. MAR06340, encoded by SLC25A19. PMID 14598172.
- ADP [mitochondria] + dATP [cytosol] -> ADP [cytosol] + dATP [mitochondria]. MAR06341, encoded by SLC25A19. PMID 14598172.
- ADP [mitochondria] + dGTP [cytosol] -> ADP [cytosol] + dGTP [mitochondria]. MAR06342, encoded by SLC25A19. PMID 14598172.
- ADP [mitochondria] + dUTP [cytosol] -> ADP [cytosol] + dUTP [mitochondria]. MAR06343, encoded by SLC25A19. PMID 14598172.
- 3-carboxy-alpha-chromanol [cytosol] <-> 3-carboxy-alpha-chromanol [mitochondria]. MAR06438, no gene assigned.
- gamma-carboxyethyl-hydroxychroman [mitochondria] -> gamma-carboxyethyl-hydroxychroman [cytosol]. MAR06454, no gene assigned.
- 13-carboxy-gamma-tocopherol [cytosol] -> 13-carboxy-gamma-tocopherol [mitochondria]. MAR06469, no gene assigned.
- FAD [mitochondria] + FADH2 [cytosol] <-> FAD [cytosol] + FADH2 [mitochondria]. MAR06513, no gene assigned.
- hydrogen-cyanide [cytosol] <-> hydrogen-cyanide [mitochondria]. MAR06517, no gene assigned.
- 4-hydroxybenzoate [cytosol] <-> 4-hydroxybenzoate [mitochondria]. MAR06890, no gene assigned.
- all-trans-decaprenyl-diphosphate [cytosol] <-> all-trans-decaprenyl-diphosphate [mitochondria]. MAR06902, no gene assigned.
- H+ [cytosol] -> H+ [mitochondria]. MAR07638, encoded by SLC25A14 or UCP1 or SLC25A27 or UCP3 or UCP2. Closed in the default model.
- glyoxalate [cytosol] -> glyoxalate [mitochondria]. MAR07708, no gene assigned. Closed in the default model.
- succinyl-CoA [cytosol] + H+ [inner mitochondria] -> H+ [mitochondria] + succinyl-CoA [mitochondria]. MAR07757, encoded by DBI.
- SAH [cytosol] + SAM [mitochondria] <-> SAH [mitochondria] + SAM [cytosol]. MAR07769, encoded by SLC25A26. PMID 14674884.
- ATP [mitochondria] + dTTP [cytosol] -> ATP [cytosol] + dTTP [mitochondria]. MAR07833, encoded by SLC25A19.
- ADP [mitochondria] + dTTP [cytosol] -> ADP [cytosol] + dTTP [mitochondria]. MAR07834, encoded by SLC25A19.
- ADP [mitochondria] + dCTP [cytosol] -> ADP [cytosol] + dCTP [mitochondria]. MAR07845, encoded by SLC25A19.
- ATP [mitochondria] + dCTP [cytosol] -> ATP [cytosol] + dCTP [mitochondria]. MAR07846, encoded by SLC25A19.
- 10-formyl-THF-glu(5) [mitochondria] -> 10-formyl-THF-glu(5) [cytosol]. MAR07914, no gene assigned. Closed in the default model.
- 10-formyl-THF-glu(5) [cytosol] -> 10-formyl-THF-glu(5) [lysosome]. MAR07915, no gene assigned. Closed in the default model.
- 10-formyl-THF-glu(6) [mitochondria] -> 10-formyl-THF-glu(6) [cytosol]. MAR07917, no gene assigned. Closed in the default model.
- 10-formyl-THF-glu(6) [cytosol] -> 10-formyl-THF-glu(6) [lysosome]. MAR07918, no gene assigned. Closed in the default model.
- 10-formyl-THF-glu(7) [mitochondria] -> 10-formyl-THF-glu(7) [cytosol]. MAR07923, no gene assigned.
- 10-formyl-THF-glu(7) [cytosol] -> 10-formyl-THF-glu(7) [lysosome]. MAR07924, no gene assigned.
- vitamin D2 [cytosol] <-> vitamin D2 [mitochondria]. MAR07995, no gene assigned.
- 25-hydroxyvitamin D2 [cytosol] <-> 25-hydroxyvitamin D2 [mitochondria]. MAR07998, no gene assigned.
- (24R)-24,25-dihydroxycalciol [mitochondria] -> (24R)-24,25-dihydroxycalciol [cytosol]. MAR08000, no gene assigned. Closed in the default model.
- (24R)-24,25-dihydroxycalciol [cytosol] -> (24R)-24,25-dihydroxycalciol [extracellular]. MAR08007, no gene assigned. Closed in the default model.
- 24R,25-dihyoxyvitamin D2 [mitochondria] -> 24R,25-dihyoxyvitamin D2 [cytosol]. MAR08001, no gene assigned.
- 24R,25-dihyoxyvitamin D2 [cytosol] -> 24R,25-dihyoxyvitamin D2 [extracellular]. MAR08002, no gene assigned.
- calcidiol [cytosol] <-> calcidiol [mitochondria]. MAR08009, no gene assigned.
- L-3-amino-isobutanoate [mitochondria] -> L-3-amino-isobutanoate [cytosol]. MAR08089, encoded by ABAT.
- L-3-amino-isobutanoate [cytosol] -> L-3-amino-isobutanoate [extracellular]. MAR08090, no gene assigned. Closed in the default model.
- L-3-amino-isobutanoate [extracellular] + 2 Na+ [extracellular] -> L-3-amino-isobutanoate [cytosol] + 2 Na+ [cytosol]. 3-Amino-Isobutyrate Transport, Sodium Symport, no gene assigned. PMID 21501141, 15058382, 18195088. Closed in the default model.
- H+ [extracellular] + L-3-amino-isobutanoate [extracellular] <-> H+ [cytosol] + L-3-amino-isobutanoate [cytosol]. 3-Amino-Isobutyrate Transport, Proton Symport, no gene assigned. PMID 21501141, 15058382, 18195088.
- pentaglutamyl-folate(THF) [mitochondria] -> pentaglutamyl-folate(THF) [cytosol]. MAR08120, no gene assigned. Closed in the default model.
- pentaglutamyl-folate(THF) [cytosol] -> pentaglutamyl-folate(THF) [lysosome]. MAR08119, no gene assigned. Closed in the default model.
- hexaglutamyl-folate(DHF) [mitochondria] -> hexaglutamyl-folate(DHF) [cytosol]. MAR08122, no gene assigned. Closed in the default model.
- hexaglutamyl-folate(DHF) [cytosol] -> hexaglutamyl-folate(DHF) [lysosome]. MAR08121, no gene assigned. Closed in the default model.
- hexaglutamyl-folate(THF) [mitochondria] -> hexaglutamyl-folate(THF) [cytosol]. MAR08124, no gene assigned. Closed in the default model.
- hexaglutamyl-folate(THF) [cytosol] -> hexaglutamyl-folate(THF) [lysosome]. MAR08123, no gene assigned. Closed in the default model.
- heptaglutamyl-folate(DHF) [mitochondria] -> heptaglutamyl-folate(DHF) [cytosol]. MAR08126, no gene assigned.
- heptaglutamyl-folate(DHF) [cytosol] -> heptaglutamyl-folate(DHF) [lysosome]. MAR08125, no gene assigned.
- heptaglutamyl-folate(THF) [mitochondria] -> heptaglutamyl-folate(THF) [cytosol]. MAR08128, no gene assigned.
- heptaglutamyl-folate(THF) [cytosol] -> heptaglutamyl-folate(THF) [lysosome]. MAR08127, no gene assigned.
- acetaldehyde [cytosol] -> acetaldehyde [mitochondria]. MAR08356, no gene assigned. Closed in the default model.
- O2- [cytosol] <-> O2- [mitochondria]. MAR08411, no gene assigned.
- lactaldehyde [cytosol] -> lactaldehyde [mitochondria]. MAR08505, no gene assigned. Closed in the default model.
- (R)-S-lactoylglutathione [cytosol] <-> (R)-S-lactoylglutathione [mitochondria]. MAR08510, no gene assigned.
- indole-3-acetaldehyde [cytosol] -> indole-3-acetaldehyde [mitochondria]. MAR08562, no gene assigned. Closed in the default model.
- cob(II)alamin [cytosol] -> cob(II)alamin [mitochondria]. MAR08614, encoded by MMAA.
- N-acetyl-L-aspartate [mitochondria] -> N-acetyl-L-aspartate [cytosol]. MAR08627, no gene assigned. Closed in the default model.
- 3 Na+ [cytosol] + N-acetyl-L-aspartate [cytosol] -> 3 Na+ [extracellular] + N-acetyl-L-aspartate [extracellular]. Transport of N-Acetyl-L-Aspartate, no gene assigned. PMID 15836629. Closed in the default model.
- corticosterone [cytosol] -> corticosterone [mitochondria]. MAR08680, no gene assigned. Closed in the default model.
- hydroxypyruvate [cytosol] -> hydroxypyruvate [mitochondria]. MAR08776, no gene assigned. Closed in the default model.
- thiocyanate [mitochondria] -> thiocyanate [cytosol]. MAR08848, no gene assigned.
- thiocyanate [cytosol] <-> thiocyanate [extracellular]. MAR06514, no gene assigned.
- itaconate [cytosol] -> itaconate [mitochondria]. MAR09174, no gene assigned. Closed in the default model.
- agmatine [cytosol] -> agmatine [mitochondria]. MAR09194, no gene assigned. Closed in the default model.
- glycolate [mitochondria] <-> glycolate [cytosol]. MAR09675, no gene assigned.
- glycolate [cytosol] -> glycolate [peroxisome]. MAR07705, no gene assigned. Closed in the default model.
- glycolate [cytosol] <-> glycolate [extracellular]. Diffusion of Glycolate, no gene assigned.
- indoleacetate [mitochondria] -> indoleacetate [cytosol]. MAR09676, no gene assigned. Closed in the default model.
- indoleacetate [cytosol] <-> indoleacetate [extracellular]. Transport of Indole-3-Acetate, no gene assigned.
- L-1-pyrroline-3-hydroxy-5-carboxylate [mitochondria] -> L-1-pyrroline-3-hydroxy-5-carboxylate [cytosol]. MAR09677, no gene assigned. Closed in the default model.
- 20-COOH-LTB4 [cytosol] <-> 20-COOH-LTB4 [peroxisome]. MAR01135, no gene assigned.
- 5-oxo-6-trans-LTB4 [cytosol] <-> 5-oxo-6-trans-LTB4 [peroxisome]. MAR01144, no gene assigned.
- 3-oxo-10(R)-hydroxy-octadeca-(6E,8E,12Z)-trienoate [cytosol] <-> 3-oxo-10(R)-hydroxy-octadeca-(6E,8E,12Z)-trienoate [peroxisome]. MAR01172, no gene assigned.
- 5-oxo-(6E)-12-epi-LTB4 [cytosol] <-> 5-oxo-(6E)-12-epi-LTB4 [peroxisome]. MAR01188, no gene assigned.
- 3-oxo-10(S)-hydroxy-octadeca-(6E,8E,12Z)-trienoate [cytosol] <-> 3-oxo-10(S)-hydroxy-octadeca-(6E,8E,12Z)-trienoate [peroxisome]. MAR01214, no gene assigned.
- 20-COOH-10,11-dihydro-LTB4 [cytosol] -> 20-COOH-10,11-dihydro-LTB4 [peroxisome]. MAR01242, no gene assigned. Closed in the default model.
- 10,11-dihydro-LTB4-CoA [cytosol] -> 10,11-dihydro-LTB4-CoA [peroxisome]. MAR01268, no gene assigned. Closed in the default model.
- 10,11-dihydro-12-epi-LTB4 [cytosol] <-> 10,11-dihydro-12-epi-LTB4 [peroxisome]. MAR01283, no gene assigned.
- (R)-mevalonate [cytosol] <-> (R)-mevalonate [peroxisome]. MAR01443, encoded by SLC16A1. PMID 17180682.
- estrone-2,3-quinone [cytosol] -> estrone-2,3-quinone [peroxisome]. MAR02067, no gene assigned. Closed in the default model.
- estrone-3,4-quinone [cytosol] -> estrone-3,4-quinone [peroxisome]. MAR02082, no gene assigned. Closed in the default model.
- 17beta-estradiol-3,4-quinone [cytosol] -> 17beta-estradiol-3,4-quinone [peroxisome]. MAR02093, no gene assigned. Closed in the default model.
- 17beta-estradiol-2,3-quinone [cytosol] -> 17beta-estradiol-2,3-quinone [peroxisome]. MAR02104, no gene assigned. Closed in the default model.
- (6Z,9Z,12Z,15Z,18Z)-tetracosapentaenoyl-CoA [cytosol] <-> (6Z,9Z,12Z,15Z,18Z)-tetracosapentaenoyl-CoA [peroxisome]. MAR02407, encoded by ABCD1.
- (6Z,9Z,12Z,15Z,18Z,21Z)-tetracosahexaenoyl-CoA [cytosol] <-> (6Z,9Z,12Z,15Z,18Z,21Z)-tetracosahexaenoyl-CoA [peroxisome]. MAR02509, encoded by ABCD1.
- 5-oxo-EPE [cytosol] <-> 5-oxo-EPE [peroxisome]. MAR02547, no gene assigned.
- ATP [cytosol] + H2O [cytosol] + propanoyl-CoA [cytosol] -> ADP [cytosol] + H+ [cytosol] + Pi [cytosol] + propanoyl-CoA [peroxisome]. MAR03008, encoded by IDH3G or PDZD4 or ABCD1 or SLC6A8 or PNCK or DUSP9 or SSR4 or SRPK3 or BCAP31 or PLXNB3 or L1CAM. PMID 18619829. Closed in the default model.
- propanoyl-CoA [cytosol] <-> propanoyl-CoA [peroxisome]. MAR05362, no gene assigned.
- (13Z)-eicosenoyl-CoA [cytosol] + ATP [cytosol] + H2O [cytosol] -> (13Z)-eicosenoyl-CoA [peroxisome] + ADP [cytosol] + H+ [cytosol] + Pi [cytosol]. MAR03017, encoded by IDH3G or PDZD4 or ABCD1 or SLC6A8 or PNCK or DUSP9 or SSR4 or SRPK3 or BCAP31 or PLXNB3 or L1CAM. PMID 18619829.
- tricosanoyl-CoA [cytosol] -> tricosanoyl-CoA [peroxisome]. MAR03018, encoded by ABCD1. Closed in the default model.
- (15Z)-tetracosenoyl-CoA [cytosol] -> (15Z)-tetracosenoyl-CoA [peroxisome]. MAR03020, encoded by ABCD1.
- 12,15,18,21-tetracosatetraenoyl-CoA [cytosol] -> 12,15,18,21-tetracosatetraenoyl-CoA [peroxisome]. MAR03021, encoded by ABCD1. Closed in the default model.
- hexacosanoyl-CoA [cytosol] <-> hexacosanoyl-CoA [peroxisome]. MAR03022, encoded by ABCD1. PMID 18757502.
- hexacosenoyl-CoA [cytosol] -> hexacosenoyl-CoA [peroxisome]. MAR03023, encoded by ABCD1.
- (9Z,12Z,15Z,18Z,21Z)-tetracosapentaenoyl-CoA [cytosol] <-> (9Z,12Z,15Z,18Z,21Z)-tetracosapentaenoyl-CoA [peroxisome]. MAR03024, encoded by ABCD1.
- (9Z,12Z,15Z,18Z)-tetracosatetraenoyl-CoA [cytosol] <-> (9Z,12Z,15Z,18Z)-tetracosatetraenoyl-CoA [peroxisome]. MAR03025, encoded by ABCD1.
- AMP [peroxisome] + ATP [cytosol] -> AMP [cytosol] + ATP [peroxisome]. MAR03473, encoded by SLC25A17. PMID 16756494, 9874197, 12445829, 14598172, 18406340, 9759482.
- H2O2 [cytosol] -> H2O2 [peroxisome]. MAR03947, no gene assigned. Closed in the default model.
- isopentenyl-pPP [cytosol] <-> isopentenyl-pPP [peroxisome]. MAR03948, no gene assigned.
- hydroxypyruvate [cytosol] -> hydroxypyruvate [peroxisome]. MAR04469, no gene assigned. Closed in the default model.
- H2O [cytosol] -> H2O [peroxisome]. MAR04890, no gene assigned. PMID 3888072, 4684694. Closed in the default model.
- O2 [cytosol] <-> O2 [peroxisome]. MAR04900, no gene assigned.
- ADP [cytosol] + ATP [peroxisome] <-> ADP [peroxisome] + ATP [cytosol]. MAR04908, encoded by NME1-NME2 or NME3 or NME4 or NME5 or NME7 or AK9 or NME6 or NME1 or NME2. PMID 1459, 18406340, 8132483, 14598172.
- CoA [cytosol] -> CoA [peroxisome]. MAR04915, no gene assigned. PMID 14598172. Closed in the default model.
- CO2 [cytosol] <-> CO2 [peroxisome]. MAR04924, no gene assigned. PMID 3888072, 911815.
- formyl-CoA [cytosol] <-> formyl-CoA [peroxisome]. MAR04945, no gene assigned. PMID 11300510, 16171773, 18288723, 3768436, 911815.
- H+ [cytosol] + Pi [cytosol] -> H+ [peroxisome] + Pi [peroxisome]. MAR05344, no gene assigned. PMID 8691743. Closed in the default model.
- PPi [cytosol] <-> PPi [peroxisome]. MAR05346, no gene assigned. PMID 3031070, 6253473.
- Na+ [cytosol] -> Na+ [peroxisome]. MAR05453, no gene assigned. Closed in the default model.
- acylglycerone-phosphate [cytosol] <-> acylglycerone-phosphate [peroxisome]. MAR07590, no gene assigned.
- alkyl-glycerone-3-phosphate [cytosol] <-> alkyl-glycerone-3-phosphate [peroxisome]. MAR07596, no gene assigned.
- glyoxalate [cytosol] -> glyoxalate [peroxisome]. MAR07707, no gene assigned. Closed in the default model.
- NAD+ [peroxisome] -> NAD+ [cytosol]. MAR07771, no gene assigned. Closed in the default model.